Generated by homology with MetaCyc database (JunGeng/Microbiota-D3): dTDP-D-desosamine biosynthesis
Organism: Parabacteroides distasonis ATCC 8503
3 reactions and 4 genes.

reaction | equation | compartment | EC | gene rule | PMID
glucose-1-phosphate thymidylyltransferase;dTDP-glucose pyrophosphorylase | alpha-D-glucopyranose 1-phosphate + H+ + dTTP => dTDP-alpha-D-glucose + diphosphate | system | 2.7.7.24 | WP_008772418.1 | -
dTDP-glucose 4,6-dehydratase;dTDP-D-glucose 4,6-dehydratase;dTDP-glucose-4,6-dehydratase | dTDP-alpha-D-glucose => dTDP-4-dehydro-6-deoxy-alpha-D-glucopyranose + H2O | system | 4.2.1.46 | WP_005854971.1 or WP_012056093.1 | -
dTDP-4-amino-4,6-dideoxy-D-glucose transaminase | 2-oxoglutarate + dTDP-viosamine <=> dTDP-4-dehydro-6-deoxy-alpha-D-glucopyranose + L-glutamate | system | 2.6.1.33 | WP_011966987.1 | -

Genes: WP_008772418.1, WP_005854971.1, WP_012056093.1, WP_011966987.1